filtered-Reactions.tbl (DriesClose/Validation-PaRMMoSaHN): Exchange and demand reactions
Organism: an organism or community that the file does not name
180 reactions.

Boundary reactions, extracellular space, leaves the system: TRHL; Taurocholate; Taurine; Cholate; Glycochenodeoxycholate; Chenodiol; Taurochenodeoxycholate; Glycocholate; Heme; Ornithine; Choline; D-Ribose; Galactose; Putrescine; Xylose; Maltose; L-Arabinose; Spermidine; BET; Cytidine; Uridine; Guanosine; L-Malate; Citrate; Inosine; Adenosine; Pyruvate; N-Acetyl-D-glucosamine; D-Alanine; Arsenite; Cd2+; CELB; Formate; D-Fructose; Fumarate; GABA; GLUM; GLCN; Glycerol-3-phosphate; Glycerol; LACT; L-Lactate; Amylotriose; D-Mannose; D-Mannitol; Propionate; Puromycin; L-Rhamnose; Salicin; Sorbitol; D-Serine; Succinate; Sucrose; D-Galacturonate; Xanthosine; Butyrate; Ribitol; L-Fucose; L-Ascorbate; Deoxyguanosine; D-Lactate; Deoxyuridine; H2; Hg2+; L-Idonate; kdo2-lipid a; Maltotetraose; S-Adenosyl-L-methionine; Pb; 4-Hydroxyphenylacetate; D-Arabinose; CoA; Maltoheptaose; Maltodextrin; Xylitol; Agmatine; Oxalate; NAD; mql7; Menaquinone 7; methymenaquinol 7; methylmenaquinone 7; Stachyose; (2,1-beta-D-fructan); Deoxycholate; Lacto-N-biose; Folate; Maltotridecaose-e0; Maltooctaose-e0; Maltohexaose-e0; Maltoundecaose-e0; N-Acetyl-D-chondrosamine; (5beta,7alpha,12alpha)-7,12-dihydroxy-3-oxocholan-24-oate; (3beta,5beta,7alpha,12alpha)-3,7,12-trihydroxycholan-24-oate; Cellotetraose; Cellulose-e0; Xylan-b-1-4-e0; CO2; O2; 5-Methylthio-D-ribose; Urea; (R)-1,2-Propanediol; 1,2-Propanediol; Acetaldehyde; HCN; DMSO; Methyl sulfide; Ethanol; Formaldehyde; D-Glyceraldehyde; H2O2; H2S; indol; Nitrous oxide; NO; Propanal; (CH3)3NO; MTTL; Methane; CO; Methanol; N2; hn; n-Butanol; Acetone; 1,3-Propanediol; 5'-Deoxyadenosine.
Boundary reactions, extracellular space, both ways: H2O; Glycine; Phosphate; L-Glutamate; D-Glucose; Mn2+; Zn2+; L-Lysine; L-Aspartate; L-Arginine; L-Glutamine; L-Histidine; L-Proline; Co2+; L-Valine; L-Threonine; Nitrate; Ni2+; Thiamin; fe3; H+; Uracil; XAN; Na+; L-Alanine; L-Methionine; BIOT; Riboflavin; L-Cysteine; L-Leucine; L-Isoleucine; L-Tyrosine; L-Phenylalanine; L-Serine; NH3; L-Asparagine; Ca2+; Cu2+; Fe2+; L-Inositol; K+; Molybdate; Sulfate; L-Tryptophan; Cl-; Mg; Niacin; Acetate; Tetrahydrofolate; PAN; GSH.
Boundary reactions, cytosol, leaves the system: p-Cresol; Biomass.